Glycerophospholipid metabolism in Escherichia coli (strain ATCC 9637 / CCM 2024 / DSM 1116 / NCIMB 8666 / NRRL B-766 / W)
Subsystem of Path2Models BMID000000142511, a genome-scale metabolic model of Escherichia coli (strain ATCC 9637 / CCM 2024 / DSM 1116 / NCIMB 8666 / NRRL B-766 / W). It holds 33 reactions and 43 genes.
The model assigns no subsystems; reactions are grouped by the KEGG pathway of their KEGG reaction, so a group may be only a fragment of its pathway. Arrows are two-way because the pipeline did not curate directions.

- H(+) + CMP + 3-sn-phosphatidyl-L-serine <=> a CDP-diacylglycerol + L-serine in the intracellular. CDP-diacylglycerol:L-serine 3-phosphatidyltransferase (EC 2.7.8.8), encoded by WFL_13770 or MetaCyc_GJE5_2810_MONOMER.
- H(+) + diphosphate(3-) + a CDP-diacylglycerol <=> H(+) + a 1,2-diacylglycerol-3-phosphate + CTP(3-) in the intracellular. CTP:phosphatidate cytidyltransferase (EC 2.7.7.41), encoded by WFL_00845 or WFL_07515.
- a 1,2-diacylglycerol-3-phosphate + CoA <=> 1-acyl-sn-glycerol 3-phosphate + acyl-CoA in the intracellular. acyl-CoA:1-acyl-sn-glycerol-3-phosphate 2-O-acyltransferase (EC 2.3.1.51), encoded by WFL_16070 or MetaCyc_GJE5_3282_MONOMER.
- CoA + 1-acyl-sn-glycerol 3-phosphate <=> acyl-CoA + sn-glycerol 3-phosphate(2-) in the intracellular. acyl-CoA:sn-glycerol-3-phosphate 1-O-acyltransferase (EC 2.3.1.15), encoded by WFL_05850 or WFL_16250 or WFL_21430 or MetaCyc_GJE5_4394_MONOMER.
- H2O + sn-glycero-3-phosphoethanolamine zwitterion <=> H(+) + ethanolamine + sn-glycerol 3-phosphate(2-) in the intracellular. sn-Glycero-3-phosphoethanolamine glycerophosphohydrolase (EC 3.1.4.2, 3.1.4.46), encoded by WFL_11905 or WFL_18110.
- NH4(+) + acetaldehyde <=> ethanolamine in the intracellular. ethanolamine ammonia-lyase (acetaldehyde-forming) (EC 4.3.1.7), encoded by WFL_13065 or WFL_13070 or WFL_13075.
- ethanolamine + 3-sn-phosphatidyl-L-serine <=> sn-glycero-3-phosphoethanolamine zwitterion + L-serine in the intracellular. L-1-phosphatidylethanolamine:L-serine phosphatidyltransferase (EC 2.7.8.29), encoded by WFL_22005.
- H2O + sn-glycero-3-phosphoethanolamine zwitterion <=> H(+) + fatty acid anion + 1-acyl-sn-glycero-3-phosphoethanolamine in the intracellular. Phosphatidylethanolamine 2-acylhydrolase (EC 3.1.1.4), encoded by WFL_20110.
- H(+) + 2-acylglycerophosphocholine + fatty acid anion <=> H(+) + a 1,2-diacyl-sn-glycero-3-phosphocholine + H2O in the intracellular. Phosphatidylcholine 1-acylhydrolase (EC 3.1.1.32), encoded by WFL_20110 or MetaCyc_GJE5_4113_MONOMER.
- H(+) + fatty acid anion + 1-acylglycerophosphocholine <=> H(+) + a 1,2-diacyl-sn-glycero-3-phosphocholine + H2O in the intracellular. Phosphatidylcholine 2-acylhydrolase (EC 3.1.1.4), encoded by WFL_20110.
- H(+) + choline phosphate + 1,2-diacyl-sn-glycerol <=> a 1,2-diacyl-sn-glycero-3-phosphocholine + H2O in the intracellular. Phosphatidylcholine cholinephosphohydrolase (EC 3.1.4.3), no gene assigned.
- H(+) + a 1,2-diacylglycerol-3-phosphate + choline <=> a 1,2-diacyl-sn-glycero-3-phosphocholine + H2O in the intracellular. Phosphatidylcholine phosphatidohydrolase (EC 3.1.4.4), encoded by MetaCyc_GJE5_1151_MONOMER.
- H2O + 3-sn-phosphatidyl-L-serine <=> 2-acyl-sn-glycero-3-phosphoserine + fatty acid anion in the intracellular. Phosphatidylserine 1-acylhydrolase (EC 3.1.1.32), encoded by WFL_20110.
- H2O + sn-glycero-3-phosphoethanolamine zwitterion <=> H(+) + fatty acid anion + 2-acyl-sn-glycero-3-phosphoethanolamine in the intracellular. Phosphatidylethanolamine 1-acylhydrolase (EC 3.1.1.32), encoded by WFL_20110.
- H2O + 1-acyl-sn-glycero-3-phosphoethanolamine <=> H(+) + sn-glycero-3-phosphoethanolamine zwitterion + fatty acid anion in the intracellular. 1-Acyl-sn-glycero-3-phosphoethanolamine aldehydohydrolase (EC 3.1.1.5), encoded by WFL_20130.
- H2O + 2-acyl-sn-glycero-3-phosphoethanolamine <=> sn-glycero-3-phosphoethanolamine zwitterion + fatty acid anion in the intracellular. L-2-Lysophosphatidylethanolamine aldehydohydrolase (EC 3.1.1.5), encoded by WFL_20130.
- H2O + 2-acylglycerophosphocholine <=> H(+) + L-alpha-glycerophosphocholine + fatty acid anion in the intracellular. R02744 (EC 3.1.1.5), encoded by WFL_20130.
- H2O + 1-acylglycerophosphocholine <=> L-alpha-glycerophosphocholine + fatty acid anion in the intracellular. 1-Acyl-sn-glycero-3-phosphocholine acylhydrolase (EC 3.1.1.4, 3.1.1.5), encoded by WFL_20130.
- H2O + L-alpha-glycerophosphocholine <=> H(+) + sn-glycerol 3-phosphate(2-) + choline in the intracellular. sn-Glycero-3-phosphocholine glycerophosphohydrolase (EC 3.1.4.2, 3.1.4.46), encoded by WFL_11905 or WFL_18110.
- H(+) + NADH(2-) + glycerone phosphate <=> sn-glycerol 3-phosphate(2-) + NAD(+) in the intracellular. sn-Glycerol-3-phosphate:NAD+ 2-oxidoreductase (EC 1.1.1.261, 1.1.1.8, 1.1.1.94), encoded by WFL_18995 or MetaCyc_GJE5_3877_MONOMER.
- H(+) + NADPH + glycerone phosphate <=> NADP(+) + sn-glycerol 3-phosphate(2-) in the intracellular. sn-Glycerol-3-phosphate:NADP+ 2-oxidoreductase (EC 1.1.1.261, 1.1.1.94), encoded by WFL_18995 or MetaCyc_GJE5_3877_MONOMER.
- H(+) + sn-glycerol 3-phosphate(2-) + FAD <=> H(+) + FADH2 + glycerone phosphate in the intracellular. sn-Glycerol-3-phosphate:(acceptor) 2-oxidoreductase (EC 1.1.5.3, 1.1.99.5), encoded by WFL_11915 or WFL_11920 or WFL_11925 or WFL_17995.
- H2O + 3-(3-sn-phosphatidyl)-sn-glycerol 1-phosphate <=> sn-glycerol 3-phosphate(2-) + phosphate in the intracellular. Phosphatidylglycerophosphate phosphohydrolase (EC 3.1.3.27), encoded by WFL_02410 or WFL_06685 or MetaCyc_GJE5_486_MONOMER or MetaCyc_GJE5_1369_MONOMER.
- H(+) + CMP + 3-(3-sn-phosphatidyl)-sn-glycerol 1-phosphate <=> a CDP-diacylglycerol + sn-glycerol 3-phosphate(2-) in the intracellular. CDP-diacylglycerol:sn-glycerol-3-phosphate 3-phosphatidyltransferase (EC 2.7.8.5), encoded by WFL_10215 or MetaCyc_GJE5_2083_MONOMER.
- H2O + a CDP-diacylglycerol <=> 2 H(+) + a 1,2-diacylglycerol-3-phosphate + CMP in the intracellular. CDP-diacylglycerol phosphatidylhydrolase (EC 3.6.1.26), encoded by WFL_20820 or MetaCyc_GJE5_4260_MONOMER.
- H(+) + a 1,2-diacylglycerol-3-phosphate + ADP <=> ATP + 1,2-diacyl-sn-glycerol in the intracellular. ATP:1,2-diacylglycerol 3-phosphotransferase (EC 2.7.1.107), encoded by WFL_21435 or MetaCyc_GJE5_4395_MONOMER.
- 1,2-diacyl-sn-glycerol + phosphate <=> a 1,2-diacylglycerol-3-phosphate + H2O in the intracellular. 1,2-diacyl-sn-glycerol 3-phosphate phosphohydrolase (EC 3.1.3.4, 3.1.3.81), encoded by WFL_21435.
- H(+) + a 1,2-diacylglycerol-3-phosphate + CDP <=> 1,2-diacyl-sn-glycerol + CTP(3-) in the intracellular. CTP:1,2-diacyl-sn-glycerol 3-phosphotransferase (EC 2.7.1.174), encoded by WFL_21435.
- H(+) + diphosphate(3-) + CDP-glycerol(2-) <=> H(+) + CTP(3-) + sn-glycerol 3-phosphate(2-) in the intracellular. CTP:sn-glycerol-3-phosphate cytidylyltransferase (EC 2.7.7.39), encoded by MetaCyc_GJE5_264_MONOMER.
- H(+) + CMP + a cardiolipin <=> a CDP-diacylglycerol + sn-glycerol 3-phosphate(2-) in the intracellular. CDP-diacylglycerol:phosphatidylglycerol 3-phosphatidyltransferase (EC 2.7.8.-, 2.7.8.5), encoded by WFL_04100 or WFL_06535 or MetaCyc_GJE5_1338_MONOMER.
- alditol + a cardiolipin <=> 2 sn-glycerol 3-phosphate(2-) in the intracellular. R07390 (EC 2.7.8.-), encoded by WFL_04100 or WFL_06535 or MetaCyc_GJE5_843_MONOMER or MetaCyc_GJE5_1338_MONOMER.
- H(+) + 3-sn-phosphatidyl-L-serine <=> CO(2) + sn-glycero-3-phosphoethanolamine zwitterion in the intracellular. Phsophatidyl-L-serine carboxy-lyase (EC 4.1.1.65), encoded by WFL_22005 or MetaCyc_GJE5_4508_MONOMER.
- 2-acyl-sn-glycero-3-phosphoethanolamine + acyl-[acyl-carrier protein] <=> sn-glycero-3-phosphoethanolamine zwitterion + holo-[acyl-carrier protein] in the intracellular. 2-Acyl-sn-glycero-3-phosphoethanolamine O-acyltransferase (EC 2.3.1.40), encoded by WFL_15035.